A KEGG organism pathway
Organism: Riemerella anatipestifer ATCC 11845 = DSM 15868 (Prokaryotes > Bacteria > Bacteroidota > Riemerella) (part 1 of 2)
Genes are placed on KEGG's reference pathway by orthology. The organism may not use every step.

Reaction sequence 1:
Step 1: L-Glutamate <=> L-Glutamyl-tRNA(Glu). tRNA(Glu) + L-Glutamate + ATP <=> L-Glutamyl-tRNA(Glu) + Diphosphate + AMP (R05578, EC 6.1.1.17, 6.1.1.24). Catalysed by glutamyl-tRNA synthetase: RA0C_1091.
Step 2: L-Glutamyl-tRNA(Glu) <=> (S)-4-Amino-5-oxopentanoate. L-Glutamyl-tRNA(Glu) + NADPH + H+ <=> (S)-4-Amino-5-oxopentanoate + tRNA(Glu) + NADP+ (R04109, EC 1.2.1.70). Catalysed by glutamyl-tRNA reductase: RA0C_1643.
Step 3: (S)-4-Amino-5-oxopentanoate <=> 5-Aminolevulinate. 5-Aminolevulinate <=> (S)-4-Amino-5-oxopentanoate (R02272, EC 5.4.3.8). Catalysed by glutamate-1-semialdehyde 2,1-aminomutase: RA0C_2014.
Step 4: 5-Aminolevulinate <=> Porphobilinogen. 2 5-Aminolevulinate <=> Porphobilinogen + 2 H2O (R00036, EC 4.2.1.24). Catalysed by porphobilinogen synthase: RA0C_0867.
Step 5: Porphobilinogen <=> Hydroxymethylbilane. 4 Porphobilinogen + H2O <=> Hydroxymethylbilane + 4 Ammonia (R00084, EC 2.5.1.61). Catalysed by hydroxymethylbilane synthase: RA0C_1642.
Step 6: Hydroxymethylbilane <=> Uroporphyrinogen III. Hydroxymethylbilane <=> Uroporphyrinogen III + H2O (R03165, EC 4.2.1.75). Catalysed by uroporphyrinogen-III synthase: RA0C_1477, RA0C_1641.
Step 7: Uroporphyrinogen III <=> Coproporphyrinogen III. Uroporphyrinogen III <=> Coproporphyrinogen III + 4 CO2 (R03197, EC 4.1.1.37). Catalysed by uroporphyrinogen decarboxylase: RA0C_1640.
Step 8: Coproporphyrinogen III <=> Protoporphyrinogen IX. Coproporphyrinogen III + 2 S-Adenosyl-L-methionine <=> Protoporphyrinogen IX + 2 CO2 + 2 L-Methionine + 2 5'-Deoxyadenosine (R06895, EC 1.3.98.3). Catalysed by oxygen-independent coproporphyrinogen III oxidase: RA0C_0572.
Step 9: Protoporphyrinogen IX => Protoporphyrin. Protoporphyrinogen IX + 3 Acceptor <=> Protoporphyrin + 3 Reduced acceptor (R12605, EC 1.3.99.-). Catalysed by protoporphyrinogen IX oxidase: RA0C_0304.
Step 10: Protoporphyrin <=> Heme. Protoporphyrin + Fe2+ <=> Heme + 2 H+ (R00310, EC 4.98.1.1). Catalysed by protoporphyrin/coproporphyrin ferrochelatase: RA0C_1685.

Reaction sequence 2:
Step 1: Chorismate <=> Anthranilate. Chorismate + Ammonia <=> Anthranilate + Pyruvate + H2O (R00985, EC 4.1.3.27). Catalysed by anthranilate synthase component I: RA0C_0447; anthranilate synthase component II: RA0C_0446. Alternatively: Chorismate + L-Glutamine <=> Anthranilate + Pyruvate + L-Glutamate (R00986, EC 4.1.3.27). Catalysed by anthranilate synthase component I: RA0C_0447; anthranilate synthase component II: RA0C_0446.
Step 2: Anthranilate <=> N-(5-Phospho-D-ribosyl)anthranilate. N-(5-Phospho-D-ribosyl)anthranilate + Diphosphate <=> Anthranilate + 5-Phospho-alpha-D-ribose 1-diphosphate (R01073, EC 2.4.2.18). Catalysed by anthranilate phosphoribosyltransferase: RA0C_0445.
Step 3: N-(5-Phospho-D-ribosyl)anthranilate <=> 1-(2-Carboxyphenylamino)-1-deoxy-D-ribulose 5-phosphate (R03509, EC 5.3.1.24). Catalysed by phosphoribosylanthranilate isomerase: RA0C_0442.
Step 4: 1-(2-Carboxyphenylamino)-1-deoxy-D-ribulose 5-phosphate <=> Indoleglycerol phosphate. 1-(2-Carboxyphenylamino)-1-deoxy-D-ribulose 5-phosphate <=> Indoleglycerol phosphate + CO2 + H2O (R03508, EC 4.1.1.48). Catalysed by indole-3-glycerol phosphate synthase: RA0C_0443.
Step 5: Indoleglycerol phosphate <=> L-Tryptophan. L-Serine + Indoleglycerol phosphate <=> L-Tryptophan + D-Glyceraldehyde 3-phosphate + H2O (R02722, EC 4.2.1.20). Catalysed by tryptophan synthase alpha chain: RA0C_0439; tryptophan synthase beta chain: RA0C_0441.

Reaction sequence 3:
Step 1: D-Glucose 1-phosphate <=> dTDP-glucose. dTTP + D-Glucose 1-phosphate <=> Diphosphate + dTDP-glucose (R02328, EC 2.7.7.24). Catalysed by glucose-1-phosphate thymidylyltransferase: RA0C_0972, RA0C_1728.
Step 2: dTDP-glucose <=> dTDP-4-oxo-6-deoxy-D-glucose. dTDP-glucose <=> dTDP-4-oxo-6-deoxy-D-glucose + H2O (R06513, EC 4.2.1.46). Catalysed by dTDP-glucose 4,6-dehydratase: RA0C_0973.
Step 3: dTDP-4-oxo-6-deoxy-D-glucose <=> dTDP-4-dehydro-beta-L-rhamnose (R06514, EC 5.1.3.13). Catalysed by dTDP-4-dehydrorhamnose 3,5-epimerase: RA0C_0974.
Step 4: dTDP-4-dehydro-beta-L-rhamnose <=> dTDP-L-rhamnose. dTDP-L-rhamnose + NADP+ <=> dTDP-4-dehydro-beta-L-rhamnose + NADPH + H+ (R02777, EC 1.1.1.133). Catalysed by dTDP-4-dehydrorhamnose reductase: RA0C_1323.

Reaction sequence 4:
Step 1: Dimethylallyl diphosphate + Isopentenyl diphosphate <=> Geranyl diphosphate. Dimethylallyl diphosphate + Isopentenyl diphosphate <=> Diphosphate + Geranyl diphosphate (R01658, EC 2.5.1.1). Catalysed by geranylgeranyl diphosphate synthase, type II: RA0C_0708.
Step 2: Geranyl diphosphate + Isopentenyl diphosphate <=> trans,trans-Farnesyl diphosphate. Geranyl diphosphate + Isopentenyl diphosphate <=> Diphosphate + trans,trans-Farnesyl diphosphate (R02003, EC 2.5.1.10). Catalysed by geranylgeranyl diphosphate synthase, type II: RA0C_0708.
Step 3: trans,trans-Farnesyl diphosphate + Isopentenyl diphosphate <=> Geranylgeranyl diphosphate. trans,trans-Farnesyl diphosphate + Isopentenyl diphosphate <=> Diphosphate + Geranylgeranyl diphosphate (R02061, EC 2.5.1.29). Catalysed by geranylgeranyl diphosphate synthase, type II: RA0C_0708.

Reaction sequence 5:
Step 1: L-Serine <=> O-Acetyl-L-serine. L-Serine + Acetyl-CoA <=> O-Acetyl-L-serine + CoA (R00586, EC 2.3.1.30). Catalysed by serine O-acetyltransferase: RA0C_1103, RA0C_1923.
Step 2: O-Acetyl-L-serine + Hydrogen sulfide <=> L-Cysteine. O-Acetyl-L-serine + Hydrogen sulfide <=> L-Cysteine + Acetate (R00897, EC 2.5.1.47). Catalysed by cysteine synthase: RA0C_1924.

Reaction sequence 6 (genes listed for only part of it):
Step 1: GTP <=> 2,5-Diamino-6-(5-phospho-D-ribosylamino)pyrimidin-4(3H)-one. GTP + 4 H2O <=> Formate + 2,5-Diamino-6-(5-phospho-D-ribosylamino)pyrimidin-4(3H)-one + 2 Orthophosphate (R00425, EC 3.5.4.25). Catalysed by GTP cyclohydrolase II: RA0C_1735; 3,4-dihydroxy 2-butanone 4-phosphate synthase / GTP cyclohydrolase II: RA0C_1859.
Step 2: 2,5-Diamino-6-(5-phospho-D-ribosylamino)pyrimidin-4(3H)-one <=> 5-Amino-6-(5'-phosphoribosylamino)uracil. 2,5-Diamino-6-(5-phospho-D-ribosylamino)pyrimidin-4(3H)-one + H2O <=> 5-Amino-6-(5'-phosphoribosylamino)uracil + Ammonia (R03459, EC 3.5.4.26). Catalysed by diaminohydroxyphosphoribosylaminopyrimidine deaminase / 5-amino-6-(5-phosphoribosylamino)uracil reductase: RA0C_1956.
Step 3: 5-Amino-6-(5'-phosphoribosylamino)uracil <=> 5-Amino-6-(5'-phospho-D-ribitylamino)uracil. 5-Amino-6-(5'-phospho-D-ribitylamino)uracil + NADP+ <=> 5-Amino-6-(5'-phosphoribosylamino)uracil + NADPH + H+ (R03458, EC 1.1.1.193). Catalysed by diaminohydroxyphosphoribosylaminopyrimidine deaminase / 5-amino-6-(5-phosphoribosylamino)uracil reductase: RA0C_1956.
Step 4: 5-Amino-6-(5'-phospho-D-ribitylamino)uracil <=> 5-Amino-6-(1-D-ribitylamino)uracil. Reaction R07280. No gene is listed for this step.
Step 5: New starting compound: D-Ribulose 5-phosphate <=> L-3,4-Dihydroxybutan-2-one 4-phosphate. D-Ribulose 5-phosphate <=> L-3,4-Dihydroxybutan-2-one 4-phosphate + Formate (R07281, EC 4.1.99.12). Catalysed by 3,4-dihydroxy 2-butanone 4-phosphate synthase / GTP cyclohydrolase II: RA0C_1859.
Step 6: 5-Amino-6-(1-D-ribitylamino)uracil + L-3,4-Dihydroxybutan-2-one 4-phosphate <=> 6,7-Dimethyl-8-(D-ribityl)lumazine. 5-Amino-6-(1-D-ribitylamino)uracil + L-3,4-Dihydroxybutan-2-one 4-phosphate <=> 6,7-Dimethyl-8-(D-ribityl)lumazine + 2 H2O + Orthophosphate (R04457, EC 2.5.1.78). Catalysed by 6,7-dimethyl-8-ribityllumazine synthase: RA0C_1472.
Step 7: 6,7-Dimethyl-8-(D-ribityl)lumazine <=> Riboflavin. 2 6,7-Dimethyl-8-(D-ribityl)lumazine <=> Riboflavin + 5-Amino-6-(1-D-ribitylamino)uracil (R00066, EC 2.5.1.9). Catalysed by riboflavin synthase: RA0C_1265.
Step 8: Riboflavin <=> FMN. ATP + Riboflavin <=> ADP + FMN (R00549, EC 2.7.1.26). Catalysed by riboflavin kinase / FMN adenylyltransferase: RA0C_2000.
Step 9: FMN <=> FAD. ATP + FMN <=> Diphosphate + FAD (R00161, EC 2.7.7.2). Catalysed by riboflavin kinase / FMN adenylyltransferase: RA0C_2000.

Reaction sequence 7 (genes listed for only part of it):
Step 1: L-Aspartate <=> 4-Phospho-L-aspartate. ATP + L-Aspartate <=> ADP + 4-Phospho-L-aspartate (R00480, EC 2.7.2.4). Catalysed by aspartate kinase: RA0C_0853; bifunctional aspartokinase / homoserine dehydrogenase 1: RA0C_1869.
Step 2: 4-Phospho-L-aspartate <=> L-Aspartate 4-semialdehyde. L-Aspartate 4-semialdehyde + Orthophosphate + NADP+ <=> 4-Phospho-L-aspartate + NADPH + H+ (R02291, EC 1.2.1.11). Catalysed by aspartate-semialdehyde dehydrogenase: RA0C_1338.
Step 3: L-Aspartate 4-semialdehyde <=> (2S,4S)-4-Hydroxy-2,3,4,5-tetrahydrodipicolinate. L-Aspartate 4-semialdehyde + Pyruvate <=> (2S,4S)-4-Hydroxy-2,3,4,5-tetrahydrodipicolinate + H2O (R10147, EC 4.3.3.7). Catalysed by 4-hydroxy-tetrahydrodipicolinate synthase: RA0C_0226.
Step 4: (2S,4S)-4-Hydroxy-2,3,4,5-tetrahydrodipicolinate <=> 2,3,4,5-Tetrahydrodipicolinate. 2,3,4,5-Tetrahydrodipicolinate + NAD+ + H2O <=> (2S,4S)-4-Hydroxy-2,3,4,5-tetrahydrodipicolinate + NADH + H+ (R04198, EC 1.17.1.8). Catalysed by 4-hydroxy-tetrahydrodipicolinate reductase: RA0C_0330. Alternatively: 2,3,4,5-Tetrahydrodipicolinate + NADP+ + H2O <=> (2S,4S)-4-Hydroxy-2,3,4,5-tetrahydrodipicolinate + NADPH + H+ (R04199, EC 1.17.1.8). Catalysed by 4-hydroxy-tetrahydrodipicolinate reductase: RA0C_0330.
Step 5: 2,3,4,5-Tetrahydrodipicolinate <=> LL-2,6-Diaminoheptanedioate. Reaction R07613. No gene is listed for this step.
Step 6: LL-2,6-Diaminoheptanedioate <=> meso-2,6-Diaminoheptanedioate (R02735, EC 5.1.1.7). Catalysed by diaminopimelate epimerase: RA0C_0652.
Step 7: meso-2,6-Diaminoheptanedioate <=> L-Lysine. meso-2,6-Diaminoheptanedioate <=> L-Lysine + CO2 (R00451, EC 4.1.1.20). Catalysed by diaminopimelate decarboxylase: RA0C_1282.

Reaction sequence 8 (genes listed for only part of it):
Step 1: Chorismate <=> Isochorismate (R01717, EC 5.4.4.2). Catalysed by isochorismate synthase: RA0C_1991.
Step 2: Isochorismate <=> 2-Succinyl-5-enolpyruvyl-6-hydroxy-3-cyclohexene-1-carboxylate. Isochorismate + 2-Oxoglutarate <=> 2-Succinyl-5-enolpyruvyl-6-hydroxy-3-cyclohexene-1-carboxylate + CO2 (R08165, EC 2.2.1.9). Catalysed by 2-succinyl-5-enolpyruvyl-6-hydroxy-3-cyclohexene-1-carboxylate synthase: RA0C_1353.
Step 3: 2-Succinyl-5-enolpyruvyl-6-hydroxy-3-cyclohexene-1-carboxylate <=> (1R,6R)-6-Hydroxy-2-succinylcyclohexa-2,4-diene-1-carboxylate. Reaction R08166. No gene is listed for this step.
Step 4: (1R,6R)-6-Hydroxy-2-succinylcyclohexa-2,4-diene-1-carboxylate <=> 2-Succinylbenzoate. 2-Succinylbenzoate + H2O <=> (1R,6R)-6-Hydroxy-2-succinylcyclohexa-2,4-diene-1-carboxylate (R04031, EC 4.2.1.113). Catalysed by o-succinylbenzoate synthase: RA0C_0851.
Step 5: 2-Succinylbenzoate <=> 2-Succinylbenzoyl-CoA. ATP + 2-Succinylbenzoate + CoA <=> AMP + Diphosphate + 2-Succinylbenzoyl-CoA (R04030, EC 6.2.1.26). Catalysed by o-succinylbenzoate---CoA ligase: RA0C_0936.
Step 6: 2-Succinylbenzoyl-CoA <=> 1,4-Dihydroxy-2-naphthoyl-CoA. 2-Succinylbenzoyl-CoA <=> 1,4-Dihydroxy-2-naphthoyl-CoA + H2O (R07263, EC 4.1.3.36). Catalysed by naphthoate synthase: RA0C_0507.
Step 7: 1,4-Dihydroxy-2-naphthoyl-CoA <=> 1,4-Dihydroxy-2-naphthoate. 1,4-Dihydroxy-2-naphthoyl-CoA + H2O <=> 1,4-Dihydroxy-2-naphthoate + CoA (R07262, EC 3.1.2.28). Catalysed by 1,4-dihydroxy-2-naphthoyl-CoA hydrolase: RA0C_1990.
Step 8: 1,4-Dihydroxy-2-naphthoate + all-trans-Polyprenyl diphosphate <=> Demethylmenaquinol. all-trans-Polyprenyl diphosphate + 1,4-Dihydroxy-2-naphthoate <=> Demethylmenaquinol + Diphosphate + CO2 (R10757, EC 2.5.1.74). Catalysed by 1,4-dihydroxy-2-naphthoate polyprenyltransferase: RA0C_0508.
Step 9: Demethylmenaquinol <=> Menaquinol. Reaction R09736. No gene is listed for this step.

Reaction sequence 9 (genes listed for only part of it):
Step 1: Phosphoenolpyruvate + D-Erythrose 4-phosphate <=> 2-Dehydro-3-deoxy-D-arabino-heptonate 7-phosphate. Reaction R01826. No gene is listed for this step.
Step 2: 2-Dehydro-3-deoxy-D-arabino-heptonate 7-phosphate <=> 3-Dehydroquinate. 2-Dehydro-3-deoxy-D-arabino-heptonate 7-phosphate <=> 3-Dehydroquinate + Orthophosphate (R03083, EC 4.2.3.4). Catalysed by 3-dehydroquinate synthase: RA0C_2074.
Step 3: 3-Dehydroquinate <=> 3-Dehydroshikimate. 3-Dehydroquinate <=> 3-Dehydroshikimate + H2O (R03084, EC 4.2.1.10). Catalysed by 3-dehydroquinate dehydratase II: RA0C_1453.
Step 4: 3-Dehydroshikimate <=> Shikimate. Reaction R02413. No gene is listed for this step.
Step 5: Shikimate <=> Shikimate 3-phosphate. ATP + Shikimate <=> ADP + Shikimate 3-phosphate (R02412, EC 2.7.1.71). Catalysed by shikimate kinase: RA0C_0718.
Step 6: Shikimate 3-phosphate <=> 5-O-(1-Carboxyvinyl)-3-phosphoshikimate. Phosphoenolpyruvate + Shikimate 3-phosphate <=> Orthophosphate + 5-O-(1-Carboxyvinyl)-3-phosphoshikimate (R03460, EC 2.5.1.19). Catalysed by 3-phosphoshikimate 1-carboxyvinyltransferase: RA0C_1006.
Step 7: 5-O-(1-Carboxyvinyl)-3-phosphoshikimate <=> Chorismate. 5-O-(1-Carboxyvinyl)-3-phosphoshikimate <=> Chorismate + Orthophosphate (R01714, EC 4.2.3.5). Catalysed by chorismate synthase: RA0C_0760.

Reaction sequence 10 (genes listed for only part of it):
Step 1: Acetyl-CoA + Oxaloacetate <=> Citrate. Citrate + CoA <=> Acetyl-CoA + H2O + Oxaloacetate (R00351, EC 2.3.3.1). Catalysed by citrate synthase: RA0C_1125.
Step 2: Citrate <=> cis-Aconitate. Citrate <=> cis-Aconitate + H2O (R01325, EC 4.2.1.3). Catalysed by aconitate hydratase A / 2-methylisocitrate dehydratase: RA0C_2093.
Step 3: cis-Aconitate <=> Isocitrate. Isocitrate <=> cis-Aconitate + H2O (R01900, EC 4.2.1.3). Catalysed by aconitate hydratase A / 2-methylisocitrate dehydratase: RA0C_2093.
Step 4: Isocitrate <=> Glyoxylate. Reaction R00479. No gene is listed for this step.
Step 5: Acetyl-CoA + Glyoxylate => (S)-Malate. Reaction R00472 or R00473 then R10612. No gene is listed for this step.
Step 6: (S)-Malate <=> Oxaloacetate. (S)-Malate + NAD+ <=> Oxaloacetate + NADH + H+ (R00342, EC 1.1.1.37). Catalysed by malate dehydrogenase: RA0C_0863.

Reaction sequence 11 (genes listed for only part of it):
Step 1: L-Valine <=> 3-Methyl-2-oxobutanoic acid. L-Valine + 2-Oxoglutarate <=> 3-Methyl-2-oxobutanoic acid + L-Glutamate (R01214, EC 2.6.1.42). Catalysed by branched-chain amino acid aminotransferase: RA0C_2004.
Step 2: 3-Methyl-2-oxobutanoic acid <=> 2-Dehydropantoate. 5,10-Methylenetetrahydrofolate + 3-Methyl-2-oxobutanoic acid + H2O <=> Tetrahydrofolate + 2-Dehydropantoate (R01226, EC 2.1.2.11). Catalysed by 3-methyl-2-oxobutanoate hydroxymethyltransferase: RA0C_1779.
Step 3: 2-Dehydropantoate <=> (R)-Pantoate. Reaction R02472. No gene is listed for this step.
Step 4: New starting compound: L-Aspartate <=> beta-Alanine. L-Aspartate <=> beta-Alanine + CO2 (R00489, EC 4.1.1.11). Catalysed by aspartate 1-decarboxylase: RA0C_0753.
Step 5: (R)-Pantoate + beta-Alanine <=> Pantothenate. ATP + (R)-Pantoate + beta-Alanine <=> AMP + Diphosphate + Pantothenate (R02473, EC 6.3.2.1). Catalysed by pantoate--beta-alanine ligase: RA0C_1935.

Reaction sequence 12 (genes listed for only part of it):
Step 1: L-Aspartate <=> 4-Phospho-L-aspartate. Reaction R00480 (RA0C_0853, RA0C_1869), as in step 1 of reaction sequence 7.
Step 2: 4-Phospho-L-aspartate <=> L-Aspartate 4-semialdehyde. Reaction R02291 (RA0C_1338), as in step 2 of reaction sequence 7.
Step 3: L-Aspartate 4-semialdehyde <=> L-Homoserine. L-Homoserine + NAD+ <=> L-Aspartate 4-semialdehyde + NADH + H+ (R01773, EC 1.1.1.3). Catalysed by bifunctional aspartokinase / homoserine dehydrogenase 1: RA0C_1869. Alternatively: L-Homoserine + NADP+ <=> L-Aspartate 4-semialdehyde + NADPH + H+ (R01775, EC 1.1.1.3). Catalysed by bifunctional aspartokinase / homoserine dehydrogenase 1: RA0C_1869.
Step 4: L-Homoserine <=> O-Phospho-L-homoserine. Reaction R01771. No gene is listed for this step.
Step 5: O-Phospho-L-homoserine <=> L-Threonine. Reaction R01466. No gene is listed for this step.

Reaction sequence 13 (genes listed for only part of it):
Step 1: Acetyl-CoA <=> Acetoacetyl-CoA. 2 Acetyl-CoA <=> CoA + Acetoacetyl-CoA (R00238, EC 2.3.1.16, 2.3.1.9). Catalysed by acetyl-CoA C-acetyltransferase: RA0C_0930; acetyl-CoA acyltransferase: RA0C_0267.
Step 2: Acetoacetyl-CoA + Acetyl-CoA <=> (S)-3-Hydroxy-3-methylglutaryl-CoA. Reaction R01978. No gene is listed for this step.
Step 3: (S)-3-Hydroxy-3-methylglutaryl-CoA <=> (R)-Mevalonate. Reaction R02082. No gene is listed for this step.
Step 4: (R)-Mevalonate <=> (R)-5-Phosphomevalonate. ATP + (R)-Mevalonate <=> ADP + (R)-5-Phosphomevalonate (R02245, EC 2.7.1.36). Catalysed by mevalonate kinase: RA0C_0656.
Step 5: (R)-5-Phosphomevalonate <=> (R)-5-Diphosphomevalonate. Reaction R03245. No gene is listed for this step.
Step 6: (R)-5-Diphosphomevalonate <=> Isopentenyl diphosphate. ATP + (R)-5-Diphosphomevalonate <=> ADP + Orthophosphate + Isopentenyl diphosphate + CO2 (R01121, EC 4.1.1.33). Catalysed by diphosphomevalonate decarboxylase: RA0C_0880.
Step 7: Isopentenyl diphosphate <=> Dimethylallyl diphosphate (R01123, EC 5.3.3.2). Catalysed by isopentenyl-diphosphate Delta-isomerase: RA0C_0368.

Reaction sequence 14:
Step 1: Chorismate <=> Prephenate (R01715, EC 5.4.99.5). Catalysed by chorismate mutase: RA0C_0739.
Step 2: Prephenate <=> Phenylpyruvate. Prephenate <=> Phenylpyruvate + H2O + CO2 (R01373, EC 4.2.1.51). Catalysed by prephenate dehydratase: RA0C_0568.
Step 3: Phenylpyruvate <=> L-Phenylalanine. L-Phenylalanine + 2-Oxoglutarate <=> Phenylpyruvate + L-Glutamate (R00694, EC 2.6.1.1). Catalysed by aspartate aminotransferase: RA0C_0315, RA0C_0918, RA0C_1393.

Further reactions:
  3-Oxo-OPC8-CoA <=> OPC6-CoA. OPC6-CoA + Acetyl-CoA <=> CoA + 3-Oxo-OPC8-CoA (R07891, EC 2.3.1.16). Catalysed by acetyl-CoA acyltransferase: RA0C_0267.
  3-Oxo-OPC6-CoA <=> OPC4-CoA. OPC4-CoA + Acetyl-CoA <=> CoA + 3-Oxo-OPC6-CoA (R07895, EC 2.3.1.16). Catalysed by acetyl-CoA acyltransferase: RA0C_0267.
  3-Oxo-OPC4-CoA <=> (+)-7-Isojasmonic acid CoA. (+)-7-Isojasmonic acid CoA + Acetyl-CoA <=> CoA + 3-Oxo-OPC4-CoA (R07899, EC 2.3.1.16). Catalysed by acetyl-CoA acyltransferase: RA0C_0267.
  (S)-3-Hydroxy-3-methylglutaryl-CoA <=> (R)-Mevalonate. (R)-Mevalonate + CoA + 2 NAD+ <=> (S)-3-Hydroxy-3-methylglutaryl-CoA + 2 NADH + 2 H+ (R02081, EC 1.1.1.88). Catalysed by hydroxymethylglutaryl-CoA reductase: RA0C_1861.
  (S)-3-Methyl-2-oxopentanoic acid <=> L-Isoleucine. L-Isoleucine + 2-Oxoglutarate <=> (S)-3-Methyl-2-oxopentanoic acid + L-Glutamate (R02199, EC 2.6.1.42). Catalysed by branched-chain amino acid aminotransferase: RA0C_2004.
  Hydrogen peroxide <=> Oxygen. 2 Hydrogen peroxide <=> Oxygen + 2 H2O (R00009, EC 1.11.1.6). Catalysed by catalase: RA0C_0243, RA0C_1704.
  Glycine <=> L-Serine. 5,10-Methylenetetrahydrofolate + Glycine + H2O <=> Tetrahydrofolate + L-Serine (R00945, EC 2.1.2.1). Catalysed by glycine hydroxymethyltransferase: RA0C_1000.
  Glycine <=> Ammonia. Glycine + Tetrahydrofolate + NAD+ <=> 5,10-Methylenetetrahydrofolate + Ammonia + CO2 + NADH + H+ (R01221, EC 1.4.1.27). Catalysed by glycine cleavage system P protein (glycine dehydrogenase): RA0C_0942; dihydrolipoyl dehydrogenase: RA0C_0698, RA0C_0901; glycine cleavage system T protein (aminomethyltransferase): RA0C_0369; glycine cleavage system H protein: RA0C_1816.
  D-Fructose 6-phosphate <=> D-Mannose 6-phosphate. D-Mannose 6-phosphate <=> D-Fructose 6-phosphate (R00772, EC 5.3.1.8). Catalysed by mannose-6-phosphate isomerase: RA0C_1253.
  D-Mannose 6-phosphate <=> D-Mannose 1-phosphate (R01818, EC 5.4.2.8). Catalysed by phosphomannomutase: RA0C_1379.
  D-Mannose 1-phosphate <=> GDP-mannose. GTP + D-Mannose 1-phosphate <=> Diphosphate + GDP-mannose (R00885, EC 2.7.7.13). Catalysed by mannose-1-phosphate guanylyltransferase: RA0C_1531.
  L-Galactose <=> L-Galactono-1,4-lactone. L-Galactose + NAD+ <=> L-Galactono-1,4-lactone + NADH + H+ (R07675, EC 1.1.1.122). Catalysed by D-threo-aldose 1-dehydrogenase: RA0C_1703.
  Anthraniloyl-CoA <=> 2-Methylquinolin-4-ol. Anthraniloyl-CoA + 2 Malonyl-CoA <=> 2-Methylquinolin-4-ol + 3 CO2 + 3 CoA (R12049, EC 2.3.1.-). Catalysed by acyl carrier protein: RA0C_0978, RA0C_1243.
  Indoleglycerol phosphate <=> Indole. Indoleglycerol phosphate <=> Indole + D-Glyceraldehyde 3-phosphate (R02340, EC 4.2.1.20). Catalysed by tryptophan synthase alpha chain: RA0C_0439; tryptophan synthase beta chain: RA0C_0441.
  L-Methionine <=> S-Adenosyl-L-methionine. Orthophosphate + Diphosphate + S-Adenosyl-L-methionine <=> ATP + L-Methionine + H2O (R00177, EC 2.5.1.6). Catalysed by S-adenosylmethionine synthetase: RA0C_1706.
  ADP-glucose <=> Amylose. ADP-glucose + Amylose <=> ADP + Amylose (R02421, EC 2.4.1.21). Catalysed by starch synthase: RA0C_1936.
  Ammonia <=> L-Glutamine. ATP + L-Glutamate + Ammonia <=> ADP + Orthophosphate + L-Glutamine (R00253, EC 6.3.1.2). Catalysed by glutamine synthetase: RA0C_1546.
  L-Glutamine <=> Carbamoyl phosphate. 2 ATP + L-Glutamine + HCO3- + H2O <=> 2 ADP + Orthophosphate + L-Glutamate + Carbamoyl phosphate (R00575, EC 6.3.5.5). Catalysed by carbamoyl-phosphate synthase small subunit: RA0C_0667.

The pathway described above: Biosynthesis of secondary metabolites - Riemerella anatipestifer ATCC 11845 = DSM 15868
KEGG pathway rai01110
Class: Pathway map
